# Galactose metabolism - Janthinobacterium sp. B9-8
KEGG pathway jab00052
Organism: Janthinobacterium sp. B9-8 (Prokaryotes > Bacteria > Betaproteobacteria > Janthinobacterium)
Projected from a reference pathway through KEGG orthologs, so not all of it need apply to this organism.
Class: Metabolism > Carbohydrate metabolism

## Reactions
- UDP-alpha-D-galactose <=> UDP-glucose. UDP-glucose <=> UDP-alpha-D-galactose (R00291, EC 5.1.3.2). Catalysed by UDP-glucose 4-epimerase: VN23_20995.
- D-Tagatose 6-phosphate <=> D-Tagatose 1,6-bisphosphate. D-Tagatose 6-phosphate + ATP <=> D-Tagatose 1,6-bisphosphate + ADP (R03236, EC 2.7.1.11). Catalysed by ATP-dependent phosphofructokinase / diphosphate-dependent phosphofructokinase: VN23_11015.
- D-Tagatose 1,6-bisphosphate <=> Glycerone phosphate + D-Glyceraldehyde 3-phosphate (R01069, EC 4.1.2.40). Catalysed by D-tagatose-1,6-bisphosphate aldolase subunit GatZ/KbaZ: VN23_03465.
- Sucrose => D-Glucose + D-Fructose. Sucrose + H2O <=> D-Fructose + D-Glucose (R00801, EC 3.2.1.20). Catalysed by alpha-glucosidase: VN23_08425.
- D-Glucose 1-phosphate <=> UDP-glucose. UTP + D-Glucose 1-phosphate <=> Diphosphate + UDP-glucose (R00289, EC 2.7.7.9). Catalysed by UTP--glucose-1-phosphate uridylyltransferase: VN23_03220.
- D-Glucose 1-phosphate <=> alpha-D-Glucose 6-phosphate (R00959, EC 5.4.2.2). Catalysed by phosphoglucomutase: VN23_11310; phosphomannomutase / phosphoglucomutase: VN23_00900.
- N-Acetyl-D-galactosamine => N-Acetyl-D-galactosamine 6-phosphate. N-Acetyl-D-galactosamine + Protein N(pi)-phospho-L-histidine <=> N-Acetyl-D-galactosamine 6-phosphate + Protein histidine (R08366, EC 2.7.1.-). Catalysed by N-acetylgalactosamine PTS system EIIA component: VN23_03490; N-acetylgalactosamine PTS system EIIB component: VN23_03475; N-acetylgalactosamine PTS system EIIC component: VN23_03480; N-acetylgalactosamine PTS system EIID component: VN23_03485.
- N-Acetyl-D-galactosamine 6-phosphate => D-Galactosamine 6-phosphate. N-Acetyl-D-galactosamine 6-phosphate + H2O <=> D-Galactosamine 6-phosphate + Acetate (R05168, EC 3.5.1.-). Catalysed by N-acetylgalactosamine-6-phosphate deacetylase: VN23_03495.
- D-Galactosamine 6-phosphate => D-Tagatose 6-phosphate. D-Galactosamine 6-phosphate + H2O <=> D-Tagatose 6-phosphate + Ammonia (R08365, EC 3.5.99.-). Catalysed by D-galactosamine 6-phosphate deaminase/isomerase: VN23_03470.
- D-Galactosamine => D-Galactosamine 6-phosphate. D-Galactosamine + Protein N(pi)-phospho-L-histidine <=> D-Galactosamine 6-phosphate + Protein histidine (R08367, EC 2.7.1.-). Catalysed by N-acetylgalactosamine PTS system EIIA component: VN23_03490.
